A KEGG organism pathway
Organism: Chryseobacterium sp. PCH239 (Prokaryotes > Bacteria > Bacteroidota > Chryseobacterium)
Genes are placed on KEGG's reference pathway by orthology. The organism may not use every step.

Genes:
mutS (KBP46_14740): (GenBank) DNA mismatch repair protein MutS [K03555]
KBP46_21335: DNA mismatch repair protein MutS [K07456]
mutL (KBP46_15605): (GenBank) DNA mismatch repair endonuclease MutL [K03572]
KBP46_09560: UvrD-helicase domain-containing protein [K03657; EC 5.6.2.4]
ssb (KBP46_01750): (GenBank) single-stranded DNA-binding protein [K03111]
dnaE (KBP46_07665): (GenBank) DNA polymerase III subunit alpha [K02337; EC 2.7.7.7]
KBP46_13925: DNA polymerase III subunit alpha [K02337; EC 2.7.7.7]
dnaN (KBP46_00385): (GenBank) DNA polymerase III subunit beta [K02338; EC 2.7.7.7]
dnaX (KBP46_05390): (GenBank) DNA polymerase III subunit gamma/tau [K02343; EC 2.7.7.7]
holA (KBP46_06235): (GenBank) DNA polymerase III subunit delta [K02340; EC 2.7.7.7]
KBP46_21650: DNA polymerase III subunit delta' [K02341; EC 2.7.7.7]
KBP46_01930: 3'-5' exonuclease [K02342; EC 2.7.7.7]
KBP46_16105: 3'-5' exonuclease [K02342; EC 2.7.7.7]
KBP46_19515: 3'-5' exonuclease [K02342; EC 2.7.7.7]
ligA (KBP46_09040): (GenBank) NAD-dependent DNA ligase LigA [K01972; EC 6.5.1.2]

The pathway described above: Mismatch repair - Chryseobacterium sp. PCH239
KEGG pathway chrh03430
Class: Genetic Information Processing > Replication and repair

DNA mismatch repair (MMR) is a highly conserved biological pathway that plays a key role in maintaining genomic stability. MMR corrects DNA mismatches generated during DNA replication, thereby preventing mutations from becoming permanent in dividing cells. MMR also suppresses homologous recombination and was recently shown to play a role in DNA damage signaling. Defects in MMR are associated with genome-wide instability, predisposition to certain types of cancer including HNPCC, resistance to certain chemotherapeutic agents, and abnormalities in meiosis and sterility in mammalian systems. The Escherichia coli MMR pathway has been extensively studied and is well characterized. In E. coli, the mismatch-activated MutS-MutL-ATP complex licenses MutH to incise the nearest unmethylated GATC sequence. UvrD and an exonuclease generate a gap. This gap is filled by pol III and DNA ligase. The GATC sites are then methylated by Dam. Several human MMR proteins have been identified based on their homology to E. coli MMR proteins. These include human homologs of MutS and MutL. Although E. coli MutS and MutL proteins are homodimers, human MutS and MutL homologs are heterodimers. The role of hemimethylated dGATC sites as a signal for strand discrimination is not conserved from E. coli to human. Human MMR is presumed to be nick-directed in vivo, and is thought to discriminate daughter and template strands using a strand-specific nick.
